One subsystem of Shewanella_sp__NWS_MAG_00001__testmultiplegenomes_RAST_fbamodel_SEED_model (TheMEMOLab/SalmonMicrobialGenomeAtlas_SMGA), a genome-scale metabolic model of Shewanella sp.: 19 reactions and 18 genes.
The model file names no subsystems; reactions are grouped by the subsystem or pathway that their identifiers have in BiGG, VMH, KEGG or MetaCyc, so a group may be only a fragment of its pathway.

reaction | equation | compartment | EC | gene rule | PMID
ATP:shikimate 3-phosphotransferase | ATP + Shikimate => ADP + H+ + 3-phosphoshikimate | cytosol_0 | 2.7.1.71 | Shewanella_sp._NWS_MAG_00001__testmultiplegenomes.RAST.CDS.1236 | -
Phosphoenolpyruvate 3 phosphoshikimate 5 O 1 carboxyvinyl transferase | Phosphoenolpyruvate + 3-phosphoshikimate <=> Phosphate + 5-O--1-Carboxyvinyl-3-phosphoshikimate | cytosol_0 | 2.5.1.19 | Shewanella_sp._NWS_MAG_00001__testmultiplegenomes.RAST.CDS.2628 or Shewanella_sp._NWS_MAG_00001__testmultiplegenomes.RAST.CDS.2974 | -
5 O 1 Carboxyvinyl 3 phosphoshikimate phosphate lyase chorismate forming | 5-O--1-Carboxyvinyl-3-phosphoshikimate => Phosphate + Chorismate | cytosol_0 | 4.2.3.5 | Shewanella_sp._NWS_MAG_00001__testmultiplegenomes.RAST.CDS.2606 | -
Chorismate pyruvate-lyase (amino-accepting) | L-Glutamine + Chorismate => Pyruvate + L-Glutamate + H+ + Anthranilate | cytosol_0 | 4.1.3.27 | Shewanella_sp._NWS_MAG_00001__testmultiplegenomes.RAST.CDS.2795 and Shewanella_sp._NWS_MAG_00001__testmultiplegenomes.RAST.CDS.2794 | -
N 5 Phospho D ribosylanthranilate pyrophosphate phosphoribosyl transferase | Anthranilate + PRPP => PPi + H+ + N-5-phosphoribosyl-anthranilate | cytosol_0 | 2.4.2.18 | Shewanella_sp._NWS_MAG_00001__testmultiplegenomes.RAST.CDS.2793 | -
N-(5-Phospho-beta-D-ribosyl)anthranilate ketol-isomerase | N-5-phosphoribosyl-anthranilate <=> 1-(2-carboxyphenylamino)-1-deoxyribulose 5-phosphate | cytosol_0 | 5.3.1.24 | Shewanella_sp._NWS_MAG_00001__testmultiplegenomes.RAST.CDS.2142 | -
1 2 Carboxyphenylamino 1 deoxy D ribulose 5 phosphate carboxy lyasecyclizing | H+ + 1-(2-carboxyphenylamino)-1-deoxyribulose 5-phosphate => H2O + CO2 + Indoleglycerol phosphate | cytosol_0 | 4.1.1.48 | Shewanella_sp._NWS_MAG_00001__testmultiplegenomes.RAST.CDS.2142 | -
1S 2R 1 C indol 3 ylglycerol 3 phosphate D glyceraldehyde 3 phosphate lyase | Indoleglycerol phosphate <=> Glyceraldehyde3-phosphate + indol | cytosol_0 | 4.1.2.8, 4.2.1.20 | Shewanella_sp._NWS_MAG_00001__testmultiplegenomes.RAST.CDS.2143 and Shewanella_sp._NWS_MAG_00001__testmultiplegenomes.RAST.CDS.2144 | -
L serine hydro lyase adding indole L tryptophan forming | L-Serine + indol => H2O + L-Tryptophan | cytosol_0 | 4.2.1.122, 4.2.1.20 | Shewanella_sp._NWS_MAG_00001__testmultiplegenomes.RAST.CDS.2143 and Shewanella_sp._NWS_MAG_00001__testmultiplegenomes.RAST.CDS.2144 | -
Chorismate pyruvatemutase | Chorismate => Prephenate | cytosol_0 | 5.4.99.5 | (Shewanella_sp._NWS_MAG_00001__testmultiplegenomes.RAST.CDS.2628 or Shewanella_sp._NWS_MAG_00001__testmultiplegenomes.RAST.CDS.2431) or Shewanella_sp._NWS_MAG_00001__testmultiplegenomes.RAST.CDS.2431 | -
Prephenate:NAD+ oxidoreductase(decarboxylating) | NAD + Prephenate => NADH + CO2 + p-hydroxyphenylpyruvate | cytosol_0 | 1.3.1.12 | Shewanella_sp._NWS_MAG_00001__testmultiplegenomes.RAST.CDS.2628 or Shewanella_sp._NWS_MAG_00001__testmultiplegenomes.RAST.CDS.2974 | -
Prephenate:NADP+ oxidoreductase(decarboxylating) | NADP + Prephenate => NADPH + CO2 + p-hydroxyphenylpyruvate | cytosol_0 | 1.3.1.13 | Shewanella_sp._NWS_MAG_00001__testmultiplegenomes.RAST.CDS.2628 | -
prephenate hydro lyase decarboxylating phenylpyruvate forming | H+ + Prephenate => H2O + CO2 + Phenylpyruvate | cytosol_0 | 4.2.1.51, 4.2.1.91 | (Shewanella_sp._NWS_MAG_00001__testmultiplegenomes.RAST.CDS.2431 or Shewanella_sp._NWS_MAG_00001__testmultiplegenomes.RAST.CDS.2628) or Shewanella_sp._NWS_MAG_00001__testmultiplegenomes.RAST.CDS.2431 | -
chorismate pyruvate lyase amino accepting anthranilate forming | NH3 + Chorismate => H2O + Pyruvate + H+ + Anthranilate | cytosol_0 | 4.1.3.27 | Shewanella_sp._NWS_MAG_00001__testmultiplegenomes.RAST.CDS.2795 and Shewanella_sp._NWS_MAG_00001__testmultiplegenomes.RAST.CDS.2794 | -
Shikimate NADP plus 3 oxidoreductase | NADP + Shikimate <=> NADPH + H+ + 3-Dehydroshikimate | cytosol_0 | 1.1.1.25, 1.1.1.282 | Shewanella_sp._NWS_MAG_00001__testmultiplegenomes.RAST.CDS.2140 | -
Phosphoenolpyruvate D erythrose 4 phosphate C 1 carboxyvinyltransferase phosphate hydrolysing 2 carboxy 2 oxoethyl forming | H2O + Phosphoenolpyruvate + D-Erythrose4-phosphate => Phosphate + DAHP | cytosol_0 | 2.5.1.54, 4.1.2.15 | Shewanella_sp._NWS_MAG_00001__testmultiplegenomes.RAST.CDS.922 or Shewanella_sp._NWS_MAG_00001__testmultiplegenomes.RAST.CDS.1297 or Shewanella_sp._NWS_MAG_00001__testmultiplegenomes.RAST.CDS.169 or Shewanella_sp._NWS_MAG_00001__testmultiplegenomes.RAST.CDS.2629 | -
2 Dehydro 3 deoxy D arabino heptonate 7 phosphate phosphate lyase cyclyzing | DAHP => Phosphate + 5-Dehydroquinate | cytosol_0 | 4.2.3.4 | Shewanella_sp._NWS_MAG_00001__testmultiplegenomes.RAST.CDS.1235 | -
3-Dehydroquinate hydro-lyase | 5-Dehydroquinate => H2O + 3-Dehydroshikimate | cytosol_0 | 4.2.1.10 | Shewanella_sp._NWS_MAG_00001__testmultiplegenomes.RAST.CDS.2455 | -
L-arogenate:NAD+ oxidoreductase | NAD + Pretyrosine => NADH + CO2 + L-Tyrosine | cytosol_0 | 1.3.1.43, 1.3.1.79 | Shewanella_sp._NWS_MAG_00001__testmultiplegenomes.RAST.CDS.2628 | -

Subsystem: Phenylalanine, tyrosine and tryptophan biosynthesis